One subsystem of model_synecho (BioSystemsUM/biomeneco), a genome-scale metabolic model of an organism or community that the file does not name: 3 reactions and 3 genes.

reaction | equation | compartment | EC | gene rule | PMID
2-Carboxy-2,5-dihydro-5-oxofuran-2-acetate => 3-Carboxy-cis,cis-muconate | 2-Carboxy-2,5-dihydro-5-oxofuran-2-acetate => 3-Carboxy-cis,cis-muconate | cytoplasmic | 3.5.4.16 | WP_010873633.1 | -
2 Acetyl-CoA <=> CoA + Acetoacetyl-CoA | 2 Acetyl-CoA <=> Acetoacetyl-CoA + CoA | cytoplasmic | 2.3.1.9, 2.3.1.16 | WP_223211359.1 | -
2,3-Dihydroxybenzoate => Catechol + CO2 | 2,3-Dihydroxybenzoate => Catechol + CO2 | cytoplasmic | 4.1.1.46 | WP_010873846.1 | -

Subsystem: Benzoate degradation